Reactions with no subsystem in Levilactobacillus brevis (part 1 of 2)
Subsystem of Lactobacillus brevis strain G430 (Tjmoutinho/Lactobacillus), a genome-scale metabolic model of Levilactobacillus brevis. It holds 295 reactions and 224 genes.

1. N-Acyl-L-aspartate amidohydrolase, EC 3.5.1.15
   H2O + N-Acyl-L-aspartate <=> L-Aspartate + Carboxylic acid  (cytosol)
   Genes: 1580_._129_._peg_._1519

2. aminopeptidase, EC 3.4.13.18
   H2O + gly-asp-L <=> Glycine + L-Aspartate  (cytosol)
   Genes: (1580_._129_._peg_._1406 or 1580_._129_._peg_._2524) or 1580_._129_._peg_._401

3. Gly-Phe aminopeptidase, EC 3.4.11.2
   H2O + Gly-Phe <=> Glycine + L-Phenylalanine  (cytosol)
   Genes: (1580_._129_._peg_._1406 or 1580_._129_._peg_._2524) or 1580_._129_._peg_._401

4. aminopeptidase, EC 3.4.13.18
   H2O + L-alanylglycine <=> Glycine + L-Alanine  (cytosol)
   Genes: (1580_._129_._peg_._1406 or 1580_._129_._peg_._2524) or 1580_._129_._peg_._401

5. Gly-Try aminopeptidase, EC 3.4.11.2
   H2O + Gly-Tyr <=> Glycine + L-Tyrosine  (cytosol)
   Genes: (1580_._129_._peg_._1406 or 1580_._129_._peg_._2524) or 1580_._129_._peg_._401

6. aminopeptidase, EC 3.4.13.18
   H2O + Gly-Gln <=> Glycine + L-Glutamine  (cytosol)
   Genes: (1580_._129_._peg_._1406 or 1580_._129_._peg_._2524) or 1580_._129_._peg_._401

7. Gly-Cys aminopeptidase, EC 3.4.11.2
   H2O + Gly-Cys <=> Glycine + L-Cysteine  (cytosol)
   Genes: (1580_._129_._peg_._1406 or 1580_._129_._peg_._2524) or 1580_._129_._peg_._401

8. methionyl aminopeptidase
   H2O + gly-glu-L <=> L-Glutamate + Glycine  (cytosol)
   Genes: (1580_._129_._peg_._1406 or 1580_._129_._peg_._2524) or 1580_._129_._peg_._401

9. 10-Formyltetrahydrofolate:L-glutamate ligase (ADP-forming), EC 6.3.2.12, 6.3.2.17
   ATP + L-Glutamate + 10-Formyltetrahydrofolate => ADP + Phosphate + H+ + 10-Formyl-THF-L-glutamate  (cytosol)
   Genes: 1580_._129_._peg_._2675 and 1580_._129_._peg_._2675

10. methionyl aminopeptidase
   H2O + ala-L-glu-L <=> L-Glutamate + L-Alanine  (cytosol)
   Genes: (1580_._129_._peg_._1406 or 1580_._129_._peg_._2524) or 1580_._129_._peg_._401

11. 4-Hydroxy-L-glutamate:2-oxoglutarate aminotransferase, EC 2.6.1.23
   2-Oxoglutarate + 4-Hydroxy-L-glutamate <=> L-Glutamate + 4-Hydroxy-2-oxoglutarate  (cytosol)
   Genes: 1580_._129_._peg_._1247 or 1580_._129_._peg_._523

12. ATP:L-glutamate 1-phosphotransferase, EC 2.7.2.13
   ATP + L-Glutamate + H+ <=> ADP + L-Glutamyl 1-phosphate  (cytosol)
   Genes: 1580_._129_._peg_._321

13. GramPositiveBiomass auto biomass
   41.2914 ATP + 0.00793966 NAD + 0.00793966 NADP + 0.00793966 CoA + 0.00793966 FAD + 0.00793966 Pyridoxal phosphate + 0.00793966 S-Adenosyl-L-methionine + 0.261005 L-Glutamate + 0.00793966 Heme + 0.00793966 Mn2+ + 0.409331 Glycine + 0.00793966 Zn2+ + 0.267561 L-Alanine + 0.0424026 GTP + 0.323695 L-Lysine + 0.148326 L-Aspartate + 0.00793966 GSH + 0.00793966 Sulfate + 0.193398 L-Arginine + 0.0261242 CTP + 0.261005 L-Glutamine + 0.216753 L-Serine + 0.00793966 TPP + 0.00793966 Cu2+ + 0.113498 L-Methionine + 0.0282247 UTP + 0.00793966 Ca2+ + 0.0544956 L-Tryptophan + 0.176189 L-Phenylalanine + 41.257 H+ + 0.11104 L-Tyrosine + 0.056954 L-Cysteine + 0.00793966 Tetrahydrofolate + 0.00793966 Cl- + 0.34746 L-Leucine + 0.0146198 dATP + 0.00793966 Putrescine + 0.0819482 L-Histidine + 0.161028 L-Proline + 0.148326 L-Asparagine + 0.00793966 Co2+ + 0.307716 L-Valine + 0.186842 L-Threonine + 0.00793966 Calomide + 0.00793966 10-Formyltetrahydrofolate + 0.00793966 K+ + 0.00793966 Riboflavin + 0.0122548 dGTP + 0.00793966 Mg + 0.00793966 Spermidine + 0.270429 L-Isoleucine + 0.00793966 5-Methyltetrahydrofolate + 0.0122548 dCTP + 0.0146198 TTP + 0.00793966 Siroheme + 0.00180606 Bactoprenyl diphosphate + 0.00793966 Fe2+ + 0.00793966 fe3 + 0.00180606 tcam + 0.00793966 ACP + 0.00793966 2-Demethylmenaquinone 8 + 0.00793966 Menaquinone 8 + 0.00858713 phosphatidylethanolamine dioctadecanoyl + 0.00858713 Phosphatidylglycerol dioctadecanoyl + 0.00793966 Ubiquinone-8 + 0.00180606 Peptidoglycan polymer (n subunits) + 0.00180606 glycerol teichoic acid (n=45), linked, unsubstituted + 0.00180606 glycerol teichoic acid (n=45), linked, D-ala substituted + 0.00180606 glycerol teichoic acid (n=45), linked, glucose substituted + 0.00858713 Diisoheptadecanoylphosphatidylethanolamine + 0.00858713 Dianteisoheptadecanoylphosphatidylethanolamine + 0.00858713 Diisoheptadecanoylphosphatidylglycerol + 0.00858713 Dianteisoheptadecanoylphosphatidylglycerol + 0.00180606 Stearoyllipoteichoic acid (n=24), linked, unsubstituted + 0.00180606 Isoheptadecanoyllipoteichoic acid (n=24), linked, unsubstituted + 0.00180606 Anteisoheptadecanoyllipoteichoic acid (n=24), linked, unsubstituted + 0.00180606 Stearoyllipoteichoic acid (n=24), linked, glucose substituted + 0.00180606 Isoheptadecanoyllipoteichoic acid (n=24), linked, glucose substituted + 0.00180606 Anteisoheptadecanoyllipoteichoic acid (n=24), linked, glucose substituted + 0.00180606 Stearoyllipoteichoic acid (n=24), linked, N-acetyl-D-glucosamine + 0.00180606 Isoheptadecanoyllipoteichoic acid (n=24), linked, N-acetyl-D-glucosamine + 0.00180606 Anteisoheptadecanoyllipoteichoic acid (n=24), linked, N-acetyl-D-glucosamine + 0.00180606 Stearoyllipoteichoic acid (n=24), linked, D-alanine substituted + 0.00180606 Isoheptadecanoyllipoteichoic acid (n=24), linked, D-alanine substituted + 0.00180606 Anteisoheptadecanoyllipoteichoic acid (n=24), linked, D-alanine substituted + 0.00858713 Stearoylcardiolipin (B. subtilis) + 0.00858713 Isoheptadecanoylcardiolipin (B. subtilis) + 0.00858713 Anteisoheptadecanoylcardiolipin (B. subtilis) + Protein biosynthesis + DNA replication + RNA transcription => 45.354 H2O + 41.257 ADP + 41.2491 Phosphate + 0.184895 PPi + 0.00793966 Dimethylbenzimidazole + 0.00793966 Cobinamide + Biomass + 0.00793966 apo-ACP + 0.00722423 Peptidoglycan polymer (n-1 subunits)  (cytosol)

14. Teichoic acid (glucose substituted) export, EC 3.6.3.40
   Prenol-45n teichoic acid-glucose substituted + Peptidoglycan polymer (n-1 subunits) <=> H+ + Undecaprenylphosphate + glycerol teichoic acid (n=45), linked, glucose substituted  (cytosol)
   Genes: 1580_._129_._peg_._2000 and 1580_._129_._peg_._2111

15. Teichoic acid (unsubstituted) export, EC 3.6.3.40
   Prenol-45n teichoic acid + Peptidoglycan polymer (n-1 subunits) <=> H+ + Undecaprenylphosphate + glycerol teichoic acid (n=45), linked, unsubstituted  (cytosol)
   Genes: 1580_._129_._peg_._2000 and 1580_._129_._peg_._2111

16. Teichoic acid (D-alanine substituted) export, EC 3.6.3.40
   Prenol-45n teichoic acid-alanine substituted + Peptidoglycan polymer (n-1 subunits) <=> H+ + Undecaprenylphosphate + glycerol teichoic acid (n=45), linked, D-ala substituted  (cytosol)
   Genes: 1580_._129_._peg_._2000 and 1580_._129_._peg_._2111

17. Peptidoglycan subunit synthesis
   Undecaprenyl-diphospho-N-acetylmuramoyl--N-acetylglucosamine-L-ala-D-glu-meso-2-6-diaminopimeloyl-D-ala-D-ala + Peptidoglycan polymer (n-1 subunits) <=> Bactoprenyl diphosphate + Peptidoglycan polymer (n subunits)  (cytosol)
   Genes: 1580_._129_._peg_._2583 or 1580_._129_._peg_._590

18. methionyl aminopeptidase
   H2O + ala-L-Thr-L <=> L-Alanine + L-Threonine  (cytosol)
   Genes: (1580_._129_._peg_._1406 or 1580_._129_._peg_._2524) or 1580_._129_._peg_._401

19. aminopeptidase, EC 3.4.13.18
   H2O + Ala-Gln <=> L-Alanine + L-Glutamine  (cytosol)
   Genes: (1580_._129_._peg_._1406 or 1580_._129_._peg_._2524) or 1580_._129_._peg_._401

20. aminopeptidase, EC 3.4.13.18
   H2O + ala-L-asp-L <=> L-Alanine + L-Aspartate  (cytosol)
   Genes: (1580_._129_._peg_._1406 or 1580_._129_._peg_._2524) or 1580_._129_._peg_._401

21. aminopeptidase, EC 3.4.13.18
   H2O + Ala-His <=> L-Alanine + L-Histidine  (cytosol)
   Genes: (1580_._129_._peg_._1406 or 1580_._129_._peg_._2524) or 1580_._129_._peg_._401

22. methionyl aminopeptidase
   H2O + H+ + met-L-ala-L <=> L-Alanine + L-Methionine  (cytosol)
   Genes: (1580_._129_._peg_._1406 or 1580_._129_._peg_._2524) or 1580_._129_._peg_._401

23. aminopeptidase, EC 3.4.13.18
   H2O + Gly-Met <=> Glycine + L-Methionine  (cytosol)
   Genes: (1580_._129_._peg_._1406 or 1580_._129_._peg_._2524) or 1580_._129_._peg_._401

24. Gly-Leu aminopeptidase, EC 3.4.11.2
   H2O + Gly-Leu <=> Glycine + L-Leucine  (cytosol)
   Genes: (1580_._129_._peg_._1406 or 1580_._129_._peg_._2524) or 1580_._129_._peg_._401

25. Glycodeoxycholate amidohydrolase, EC 3.5.1.24
   H2O + Glycodeoxycholate <=> Glycine + Deoxycholate  (cytosol)
   Genes: 1580_._129_._peg_._2104 or 1580_._129_._peg_._2475 or 1580_._129_._peg_._547

26. methionyl aminopeptidase
   H2O + gly-asn-L <=> Glycine + L-Asparagine  (cytosol)
   Genes: (1580_._129_._peg_._1406 or 1580_._129_._peg_._2524) or 1580_._129_._peg_._401

27. Taurodeoxycholate amidohydrolase, EC 3.5.1.24
   H2O + Taurodeoxycholate <=> Taurine + Deoxycholate  (cytosol)
   Genes: 1580_._129_._peg_._2104 or 1580_._129_._peg_._2475 or 1580_._129_._peg_._547

28. thiazole phosphate synthesis
   ATP + L-Tyrosine + L-Cysteine + 1-deoxy-D-xylulose5-phosphate => H2O + CO2 + PPi + AMP + L-Alanine + 2 H+ + 4-Methyl-5--2-phosphoethyl-thiazole + 4-Hydroxy-benzylalcohol  (cytosol)
   Genes: 1580_._129_._peg_._42

29. O-Acylcarnitine acylhydrolase, EC 3.1.1.28
   H2O + O-Acylcarnitine <=> Carboxylic acid + H+ + Carnitine  (cytosol)
   Genes: 1580_._129_._peg_._1026

30. Acyl-CoA hydrolase, EC 3.1.2.18, 3.1.2.19, 3.1.2.20
   H2O + Acyl-CoA <=> CoA + Carboxylic acid + 2 H+  (cytosol)
   Genes: 1580_._129_._peg_._1383

31. rxn07056, EC 3.5.1.1, 3.5.1.12, 3.5.1.19
   H2O + Amide <=> NH3 + Carboxylic acid  (cytosol)
   Genes: 1580_._129_._peg_._2061 or 1580_._129_._peg_._72 or 1580_._129_._peg_._814

32. isohexadecanoyl-lipoteichoic acid synthesis (n=24), linked, unsubstituted, EC 2.7.8.12
   24 CDPglycerol + Diglucosyl-1,2 diisohexadecanoylglycerol <=> 24 CMP + 24 H+ + Isohexadecanoyllipoteichoic acid (n=24), linked, unsubstituted  (cytosol)
   Genes: 1580_._129_._peg_._2112 or 1580_._129_._peg_._2283 or 1580_._129_._peg_._2284

33. isohexadecanoyl-lipoteichoic acid synthesis (n=24), unlinked, D-alanine substituted
   24 ATP + 24 D-Alanine + Isohexadecanoyllipoteichoic acid (n=24), linked, unsubstituted => 24 PPi + 24 AMP + 48 H+ + Isohexadecanoyllipoteichoic acid (n=24), linked, D-alanine substituted  (cytosol)
   Genes: 1580_._129_._peg_._1930

34. isohexadecanoyl-lipoteichoic acid synthesis (n=24), linked, glucose substituted, EC 2.4.1.52
   24 UDP-glucose + Isohexadecanoyllipoteichoic acid (n=24), linked, unsubstituted <=> 24 UDP + Isohexadecanoyllipoteichoic acid (n=24), linked, glucose substituted  (cytosol)
   Genes: 1580_._129_._peg_._1540 or 1580_._129_._peg_._1541 or 1580_._129_._peg_._1543 or 1580_._129_._peg_._1544

35. (S,S)-Butane-2,3-diol:NAD+ oxidoreductase
   NAD + (S,S)-2,3-Butanediol <=> NADH + H+ + (S)-Acetoin  (cytosol)
   Genes: 1580_._129_._peg_._73

36. [Acyl-carrier-protein] acetyltransferase
   CoA + Myristoyl-ACP <=> Myristoyl-CoA + ACP  (cytosol)
   Genes: 1580_._129_._peg_._2331

37. stearyl-ACP:[acyl-carrier-protein] transferase, EC 2.3.1.3
   CoA + H+ + Octodecanoyl-ACP <=> strcoa + ACP  (cytosol)
   Genes: 1580_._129_._peg_._2331

38. 13-methyl-tetra-decanoyl-ACP:[acyl-carrier-protein] transferase, EC 2.3.1.0
   CoA + 2 H+ + 13-methyl-tetra-decanoyl-ACP <=> fa3coa + ACP  (cytosol)
   Genes: 1580_._129_._peg_._2331

39. 2-methylbutanoyl-CoA:[acyl-carrier-protein] transferase, EC 2.3.1.0
   2-Methylbutyryl-CoA + ACP <=> CoA + H+ + 2-methylbutyryl-ACP  (cytosol)
   Genes: 1580_._129_._peg_._2331

40. 4-methyl-3-oxo-hexanoyl-ACP:malonyl-[acyl-carrier-protein] C-acyltransferase (decarboxylating), EC 2.3.1.0
   Malonyl-acyl-carrierprotein- + 2-methylbutyryl-ACP => CO2 + ACP + 4-methyl-3-oxo-hexanoyl-ACP  (cytosol)
   Genes: 1580_._129_._peg_._2329 and 1580_._129_._peg_._2333

41. 2-methylpropionyl-CoA:[acyl-carrier-protein] transferase, EC 2.3.1.0
   Isobutyryl-CoA + ACP <=> CoA + H+ + isobutyryl-ACP  (cytosol)
   Genes: 1580_._129_._peg_._2331

42. 2-methylpropionyl-ACP:malonyl-[acyl-carrier-protein] C-acyltransferase (decarboxylating), EC 2.3.1.0
   Malonyl-acyl-carrierprotein- + isobutyryl-ACP => CO2 + ACP + 4-methyl-3-oxo-pentanoyl-ACP  (cytosol)
   Genes: 1580_._129_._peg_._2329 and 1580_._129_._peg_._2333

43. 14-methyl-hexa-decanoyl-ACP:[acyl-carrier-protein] transferase, EC 2.3.1.0
   CoA + 2 H+ + 14-methyl-hexa-decanoyl-ACP <=> fa12coa + ACP  (cytosol)
   Genes: 1580_._129_._peg_._2331

44. anteisoheptadecanoyl-1-acylglycerol-3-phosphate O-acyltransferase, EC 2.3.1.51
   fa12coa + 1-anteisoheptadecanoyl-sn-glycerol 3-phosphate => CoA + H+ + 1,2-dianteisoheptadecanoyl-sn-glycerol 3-phosphate  (cytosol)

45. anteisoheptadecanoyl-Diacylglycerol kinase, EC 2.7.1.107
   ATP + 1,2-Dianteisoheptadecanoyl-sn-glycerol <=> ADP + 1,2-dianteisoheptadecanoyl-sn-glycerol 3-phosphate  (cytosol)
   Genes: 1580_._129_._peg_._2121

46. anteisoheptadecanoyl-phosphatidate cytidylyltransferase, EC 2.7.7.41
   CTP + 1,2-dianteisoheptadecanoyl-sn-glycerol 3-phosphate <=> PPi + H+ + CDP-1,2-dianteisoheptadecanoylglycerol  (cytosol)
   Genes: 1580_._129_._peg_._1908

47. anteisoheptadecanoyl-CDPdiacylglycerol:sn-glycerol-3-phosphate 3-phosphatidyltransferase, EC 2.7.8.5
   Glycerol-3-phosphate + CDP-1,2-dianteisoheptadecanoylglycerol <=> CMP + Dianteisoheptadecanoylphosphatidylglycerophosphate  (cytosol)
   Genes: 1580_._129_._peg_._2662

48. anteisoheptadecanoyl-Phosphatidylglycerophosphate phosphohydrolase, EC 3.1.3.27
   H2O + Dianteisoheptadecanoylphosphatidylglycerophosphate => Phosphate + H+ + Dianteisoheptadecanoylphosphatidylglycerol  (cytosol)

49. anteisoheptadecanoyl-cardiolipin synthase
   2 Dianteisoheptadecanoylphosphatidylglycerol => Glycerol + Anteisoheptadecanoylcardiolipin (B. subtilis)  (cytosol)

50. Glycerophosphodiester phosphodiesterase (Glycerophosphoglycerol), EC 3.1.4.46
   H2O + Glycerophosphoglycerol <=> H+ + Glycerol-3-phosphate + Glycerol  (cytosol)
   Genes: 1580_._129_._peg_._251 or 1580_._129_._peg_._252 or 1580_._129_._peg_._412 or 1580_._129_._peg_._642

51. isopentadecanoyl-CDPdiacylglycerol:sn-glycerol-3-phosphate 3-phosphatidyltransferase, EC 2.7.8.5
   Glycerol-3-phosphate + CDP-1,2-diisopentadecanoylglycerol <=> CMP + Diisopentadecanoylphosphatidylglycerophosphate  (cytosol)
   Genes: 1580_._129_._peg_._2662

52. anteisopentadecanoyl-CDPdiacylglycerol:sn-glycerol-3-phosphate 3-phosphatidyltransferase, EC 2.7.8.5
   Glycerol-3-phosphate + CDP-1,2-dianteisopentadecanoylglycerol <=> CMP + Dianteisopentadecanoylphosphatidylglycerophosphate  (cytosol)
   Genes: 1580_._129_._peg_._2662

53. Phosphatidylglycerol synthase (n-C16:0), EC 2.7.8.5
   Glycerol-3-phosphate + CDP-1,2-dihexadecanoylglycerol <=> CMP + Phosphatidylglycerophosphate dihexadecanoyl  (cytosol)
   Genes: 1580_._129_._peg_._2662

54. Phosphatidylglycerol synthase (n-C18:1), EC 2.7.8.5
   Glycerol-3-phosphate + CDP-1,2-dioctadec-11-enoylglycerol <=> CMP + Phosphatidylglycerophosphate dioctadec-11-enoyl  (cytosol)
   Genes: 1580_._129_._peg_._2662

55. isohexadecanoyl-CDPdiacylglycerol:sn-glycerol-3-phosphate 3-phosphatidyltransferase, EC 2.7.8.5
   Glycerol-3-phosphate + CDP-1,2-diisohexadecanoylglycerol <=> CMP + Diisohexadecanoylphosphatidylglycerophosphate  (cytosol)
   Genes: 1580_._129_._peg_._2662

56. Phosphatidylglycerol synthase (n-C18:0), EC 2.7.8.5
   Glycerol-3-phosphate + CDP-1,2-dioctadecanoylglycerol <=> CMP + Phosphatidylglycerophosphate dioctadecanoyl  (cytosol)
   Genes: 1580_._129_._peg_._2662

57. Phosphatidylglycerol synthase (n-C14:1), EC 2.7.8.5
   Glycerol-3-phosphate + CDP-1,2-ditetradec-7-enoylglycerol <=> CMP + Phosphatidylglycerophosphate ditetradec-7-enoyl  (cytosol)
   Genes: 1580_._129_._peg_._2662

58. Phosphatidylglycerol synthase (n-C14:0), EC 2.7.8.5
   Glycerol-3-phosphate + CDP-1,2-ditetradecanoylglycerol <=> CMP + Phosphatidylglycerophosphate ditetradecanoyl  (cytosol)
   Genes: 1580_._129_._peg_._2662

59. isoheptadecanoyl-CDPdiacylglycerol:sn-glycerol-3-phosphate 3-phosphatidyltransferase, EC 2.7.8.5
   Glycerol-3-phosphate + CDP-1,2-diisoheptadecanoylglycerol <=> CMP + Diisoheptadecanoylphosphatidylglycerophosphate  (cytosol)
   Genes: 1580_._129_._peg_._2662

60. isoheptadecanoyl-Phosphatidylglycerophosphate phosphohydrolase, EC 3.1.3.27
   H2O + Diisoheptadecanoylphosphatidylglycerophosphate => Phosphate + H+ + Diisoheptadecanoylphosphatidylglycerol  (cytosol)

61. isoheptadecanoyl-cardiolipin synthase
   2 Diisoheptadecanoylphosphatidylglycerol => Glycerol + Isoheptadecanoylcardiolipin (B. subtilis)  (cytosol)

62. isotetradecanoyl-CDPdiacylglycerol:sn-glycerol-3-phosphate 3-phosphatidyltransferase, EC 2.7.8.5
   Glycerol-3-phosphate + CDP-1,2-diisotetradecanoylglycerol <=> CMP + Diisotetradecanoylphosphatidylglycerophosphate  (cytosol)
   Genes: 1580_._129_._peg_._2662

63. Phosphatidylglycerol synthase (n-C12:0), EC 2.7.8.5
   Glycerol-3-phosphate + CDP-1,2-didodecanoylglycerol <=> CMP + Phosphatidylglycerophosphate didodecanoyl  (cytosol)
   Genes: 1580_._129_._peg_._2662

64. Phosphatidylglycerol synthase (n-C16:1), EC 2.7.8.5
   Glycerol-3-phosphate + CDP-1,2-dihexadec-9-enoylglycerol <=> CMP + Phosphatidylglycerophosphate dihexadec-9-enoyl  (cytosol)
   Genes: 1580_._129_._peg_._2662

65. isoheptadecanoyl-glycerol-3-phosphate O-acyltransferase, EC 2.3.1.15
   Glycerol-3-phosphate + fa11coa => CoA + 1-isoheptadecanoyl-sn-glycerol 3-phosphate  (cytosol)

66. isoheptadecanoyl-1-acylglycerol-3-phosphate O-acyltransferase, EC 2.3.1.51
   fa11coa + 1-isoheptadecanoyl-sn-glycerol 3-phosphate => CoA + H+ + 1,2-diisoheptadecanoyl-sn-glycerol 3-phosphate  (cytosol)

67. isoheptadecanoyl-Diacylglycerol kinase, EC 2.7.1.107
   ATP + 1,2-Diisoheptadecanoyl-sn-glycerol <=> ADP + 1,2-diisoheptadecanoyl-sn-glycerol 3-phosphate  (cytosol)
   Genes: 1580_._129_._peg_._2121

68. isoheptadecanoyl-phosphatidate cytidylyltransferase, EC 2.7.7.41
   CTP + 1,2-diisoheptadecanoyl-sn-glycerol 3-phosphate <=> PPi + H+ + CDP-1,2-diisoheptadecanoylglycerol  (cytosol)
   Genes: 1580_._129_._peg_._1908

69. isoheptadecanoyl-CDPdiacylglycerol-serine O-phosphatidyltransferase, EC 2.7.8.8
   L-Serine + CDP-1,2-diisoheptadecanoylglycerol => CMP + 2 H+ + Diisoheptadecanoylphosphatidylserine  (cytosol)

70. isoheptadecanoyl-phosphatidylserine decarboxylase, EC 4.1.1.65
   2 H+ + Diisoheptadecanoylphosphatidylserine => CO2 + Diisoheptadecanoylphosphatidylethanolamine  (cytosol)

71. Lysophospholipase L2 (2-acylglycerophosphotidate, n-C18:0), EC 3.1.1.5
   2 H+ + Glycerol-3-phosphate + ocdca => H2O + 2-octadecanoyl-sn-glycerol 3-phosphate  (cytosol)

72. Phospholipase A1 (phosphatidate, n-C18:0) (periplasm), EC 3.1.1.32
   H+ + ocdca + 2-octadecanoyl-sn-glycerol 3-phosphate => H2O + 1,2-dioctadecanoyl-sn-glycerol 3-phosphate  (cytosol)

73. CDP-diacylglycerol synthetase (n-C18:0), EC 2.7.7.41
   CTP + 1,2-dioctadecanoyl-sn-glycerol 3-phosphate <=> PPi + H+ + CDP-1,2-dioctadecanoylglycerol  (cytosol)
   Genes: 1580_._129_._peg_._1908

74. diacylglycerol kinase (n-C18:0), EC 2.7.1.107
   ATP + 1,2-Diacyl-sn-glycerol dioctadecanoyl <=> ADP + 1,2-dioctadecanoyl-sn-glycerol 3-phosphate  (cytosol)
   Genes: 1580_._129_._peg_._2121

75. anteisoheptadecanoyl-glycerol-3-phosphate O-acyltransferase, EC 2.3.1.15
   Glycerol-3-phosphate + fa12coa => CoA + 1-anteisoheptadecanoyl-sn-glycerol 3-phosphate  (cytosol)

76. anteisoheptadecanoyl-CDPdiacylglycerol-serine O-phosphatidyltransferase, EC 2.7.8.8
   L-Serine + CDP-1,2-dianteisoheptadecanoylglycerol => CMP + 2 H+ + Dianteisoheptadecanoylphosphatidylserine  (cytosol)

77. anteisoheptadecanoyl-phosphatidylserine decarboxylase, EC 4.1.1.65
   2 H+ + Dianteisoheptadecanoylphosphatidylserine => CO2 + Dianteisoheptadecanoylphosphatidylethanolamine  (cytosol)

78. 12-methyl-tetra-decanoyl-ACP:[acyl-carrier-protein] transferase, EC 2.3.1.0
   CoA + 2 H+ + 12-methyl-tetra-decanoyl-ACP <=> fa4coa + ACP  (cytosol)
   Genes: 1580_._129_._peg_._2331

79. 12-methyl-tridecanoyl-ACP:[acyl-carrier-protein] transferase, EC 2.3.1.0
   CoA + 2 H+ + 12-methyl-tridecanoyl-ACP <=> fa1coa + ACP  (cytosol)
   Genes: 1580_._129_._peg_._2331

80. 15-methyl-hexa-decanoyl-ACP:[acyl-carrier-protein] transferase, EC 2.3.1.0
   CoA + 2 H+ + 15-methyl-hexa-decanoyl-ACP <=> fa11coa + ACP  (cytosol)
   Genes: 1580_._129_._peg_._2331

81. 14-methyl-pentadecanoyl-ACP:[acyl-carrier-protein] transferase, EC 2.3.1.0
   CoA + 2 H+ + 14-methyl-pentadecanoyl-ACP <=> fa6coa + ACP  (cytosol)
   Genes: 1580_._129_._peg_._2331

82. 3-methylbutanoyl-CoA:[acyl-carrier-protein] transferase, EC 2.3.1.0
   Isovaleryl-CoA + ACP <=> CoA + H+ + isovaleryl-ACP  (cytosol)
   Genes: 1580_._129_._peg_._2331

83. 3-methylbutanoyl-ACP:malonyl-[acyl-carrier-protein] C-acyltransferase (decarboxylating), EC 2.3.1.0
   Malonyl-acyl-carrierprotein- + isovaleryl-ACP => CO2 + ACP + 5-methyl-3-oxo-hexanoyl-ACP  (cytosol)
   Genes: 1580_._129_._peg_._2329 and 1580_._129_._peg_._2333

84. 5-methyl-3-oxo-hexanoyl-ACP:NADP+ oxidoreductase, EC 1.1.1.0
   NADPH + H+ + 5-methyl-3-oxo-hexanoyl-ACP => NADP + 5-methyl-3-hydroxy-hexanoyl-ACP  (cytosol)

85. 5-methyl-3-hydroxy-hexanoyl-ACP hydro-lyase, EC 4.2.1.0
   5-methyl-3-hydroxy-hexanoyl-ACP => H2O + 5-methyl-trans-hex-2-enoyl-ACP  (cytosol)

86. 5-methyl-trans-hex-2-enoyl-ACP:NAD+ oxidoreductase (A-specific), EC 1.3.1.0
   NADH + H+ + 5-methyl-trans-hex-2-enoyl-ACP => NAD + 5-methyl-hexanoyl-ACP  (cytosol)
   Genes: 1580_._129_._peg_._2323

87. 5-methyl-hexanoyl-ACP:malonyl-[acyl-carrier-protein] C-acyltransferase (decarboxylating), EC 2.3.1.0
   Malonyl-acyl-carrierprotein- + 5-methyl-hexanoyl-ACP => CO2 + ACP + 7-methyl-3-oxo-octanoyl-ACP  (cytosol)
   Genes: 1580_._129_._peg_._2329 and 1580_._129_._peg_._2333

88. 7-methyl-3-oxo-octanoyl-ACP:NADP+ oxidoreductase, EC 1.1.1.0
   NADPH + H+ + 7-methyl-3-oxo-octanoyl-ACP => NADP + 7-methyl-3-hydroxy-octanoyl-ACP  (cytosol)

89. 7-methyl-3-hydroxy-octanoyl-ACP hydro-lyase, EC 4.2.1.0
   7-methyl-3-hydroxy-octanoyl-ACP => H2O + 7-methyl-trans-oct-2-enoyl-ACP  (cytosol)

90. 7-methyl-trans-oct-2-enoyl-ACP:NAD+ oxidoreductase (A-specific), EC 1.3.1.0
   NADH + H+ + 7-methyl-trans-oct-2-enoyl-ACP => NAD + 7-methyl-octanoyl-ACP  (cytosol)
   Genes: 1580_._129_._peg_._2323

91. 7-methyl-octanoyl-ACP:malonyl-[acyl-carrier-protein] C-acyltransferase (decarboxylating), EC 2.3.1.0
   Malonyl-acyl-carrierprotein- + 7-methyl-octanoyl-ACP => CO2 + ACP + 9-methyl-3-oxo-decanoyl-ACP  (cytosol)
   Genes: 1580_._129_._peg_._2329 and 1580_._129_._peg_._2333

92. 9-methyl-3-oxo-decanoyl-ACP:NADP+ oxidoreductase, EC 1.1.1.0
   NADPH + H+ + 9-methyl-3-oxo-decanoyl-ACP => NADP + 9-methyl-3-hydroxy-decanoyl-ACP  (cytosol)

93. 9-methyl-3-hydroxy-decanoyl-ACP hydro-lyase, EC 4.2.1.0
   9-methyl-3-hydroxy-decanoyl-ACP => H2O + 9-methyl-trans-dec-2-enoyl-ACP  (cytosol)

94. 9-methyl-trans-dec-2-enoyl-ACP:NAD+ oxidoreductase (A-specific), EC 1.3.1.0
   NADH + H+ + 9-methyl-trans-dec-2-enoyl-ACP => NAD + 9-methyl-decanoyl-ACP  (cytosol)
   Genes: 1580_._129_._peg_._2323

95. 9-methyl-decanoyl-ACP:malonyl-[acyl-carrier-protein] C-acyltransferase (decarboxylating), EC 2.3.1.0
   Malonyl-acyl-carrierprotein- + 9-methyl-decanoyl-ACP => CO2 + ACP + 11-methyl-3-oxo-dodecanoyl-ACP  (cytosol)
   Genes: 1580_._129_._peg_._2329 and 1580_._129_._peg_._2333

96. 11-methyl-3-oxo-dodecanoyl-ACP:NADP+ oxidoreductase, EC 1.1.1.0
   NADPH + H+ + 11-methyl-3-oxo-dodecanoyl-ACP => NADP + 11-methyl-3-hydroxy-dodecanoyl-ACP  (cytosol)

97. 11-methyl-3-hydroxy-dodecanoyl-ACP hydro-lyase, EC 4.2.1.0
   11-methyl-3-hydroxy-dodecanoyl-ACP => H2O + 11-methyl-trans-dodec-2-enoyl-ACP  (cytosol)

98. 11-methyl-trans-dodec-2-enoyl-ACP:NAD+ oxidoreductase (A-specific), EC 1.3.1.0
   NADH + H+ + 11-methyl-trans-dodec-2-enoyl-ACP => NAD + 11-methyl-dodecanoyl-ACP  (cytosol)
   Genes: 1580_._129_._peg_._2323

99. 11-methyl-dodecanoyl-ACP:malonyl-[acyl-carrier-protein] C-acyltransferase (decarboxylating), EC 2.3.1.0
   Malonyl-acyl-carrierprotein- + 11-methyl-dodecanoyl-ACP => CO2 + ACP + 13-methyl-3-oxo-tetra-decanoyl-ACP  (cytosol)
   Genes: 1580_._129_._peg_._2329 and 1580_._129_._peg_._2333

100. 13-methyl-3-oxo-tetra-decanoyl-ACP:NADP+ oxidoreductase, EC 1.1.1.0
   NADPH + H+ + 13-methyl-3-oxo-tetra-decanoyl-ACP => NADP + 13-methyl-3-hydroxy-tetra-decanoyl-ACP  (cytosol)

101. 13-methyl-3-hydroxy-tetra-decanoyl-ACP hydro-lyase, EC 4.2.1.0
   13-methyl-3-hydroxy-tetra-decanoyl-ACP => H2O + 13-methyl-trans-tetra-dec-2-enoyl-ACP  (cytosol)

102. 13-methyl-trans-tetra-dec-2-enoyl-ACP:NAD+ oxidoreductase (A-specific), EC 1.3.1.0
   NADH + H+ + 13-methyl-trans-tetra-dec-2-enoyl-ACP => NAD + 13-methyl-tetra-decanoyl-ACP  (cytosol)
   Genes: 1580_._129_._peg_._2323

103. 13-methyl-tetra-decanoyl-ACP:malonyl-[acyl-carrier-protein] C-acyltransferase (decarboxylating), EC 2.3.1.0
   Malonyl-acyl-carrierprotein- + 13-methyl-tetra-decanoyl-ACP => CO2 + ACP + 15-methyl-3-oxo-hexa-decanoyl-ACP  (cytosol)
   Genes: 1580_._129_._peg_._2329 and 1580_._129_._peg_._2333

104. 15-methyl-3-oxo-hexa-decanoyl-ACP:NADP+ oxidoreductase, EC 1.1.1.0
   NADPH + H+ + 15-methyl-3-oxo-hexa-decanoyl-ACP => NADP + 15-methyl-3-hydroxy-hexa-decanoyl-ACP  (cytosol)

105. 15-methyl-3-hydroxy-hexa-decanoyl-ACP hydro-lyase, EC 4.2.1.0
   15-methyl-3-hydroxy-hexa-decanoyl-ACP => H2O + 15-methyl-trans-hexa-dec-2-enoyl-ACP  (cytosol)

106. 15-methyl-trans-hexa-dec-2-enoyl-ACP:NAD+ oxidoreductase (A-specific), EC 1.3.1.0
   NADH + H+ + 15-methyl-trans-hexa-dec-2-enoyl-ACP => NAD + 15-methyl-hexa-decanoyl-ACP  (cytosol)
   Genes: 1580_._129_._peg_._2323

107. 4-methyl-3-oxo-hexanoyl-ACP:NADP+ oxidoreductase, EC 1.1.1.0
   NADPH + H+ + 4-methyl-3-oxo-hexanoyl-ACP => NADP + 4-methyl-3-hydroxy-hexanoyl-ACP  (cytosol)

108. 4-methyl-3-hydroxy-hexanoyl-ACP hydro-lyase, EC 4.2.1.0
   4-methyl-3-hydroxy-hexanoyl-ACP => H2O + 4-methyl-trans-hex-2-enoyl-ACP  (cytosol)

109. 4-methyl-trans-hex-2-enoyl-ACP:NAD+ oxidoreductase (A-specific), EC 1.3.1.0
   NADH + H+ + 4-methyl-trans-hex-2-enoyl-ACP => NAD + 4-methyl-hexanoyl-ACP  (cytosol)
   Genes: 1580_._129_._peg_._2323

110. 4-methyl-hexanoyl-ACP:malonyl-[acyl-carrier-protein] C-acyltransferase (decarboxylating), EC 2.3.1.0
   Malonyl-acyl-carrierprotein- + 4-methyl-hexanoyl-ACP => CO2 + ACP + 6-methyl-3-oxo-octanoyl-ACP  (cytosol)
   Genes: 1580_._129_._peg_._2329 and 1580_._129_._peg_._2333

111. 6-methyl-3-oxo-octanoyl-ACP:NADP+ oxidoreductase, EC 1.1.1.0
   NADPH + H+ + 6-methyl-3-oxo-octanoyl-ACP => NADP + 6-methyl-3-hydroxy-octanoyl-ACP  (cytosol)

112. 6-methyl-3-hydroxy-octanoyl-ACP hydro-lyase, EC 4.2.1.0
   6-methyl-3-hydroxy-octanoyl-ACP => H2O + 6-methyl-trans-oct-2-enoyl-ACP  (cytosol)

113. 6-methyl-trans-oct-2-enoyl-ACP:NAD+ oxidoreductase (A-specific), EC 1.3.1.0
   NADH + H+ + 6-methyl-trans-oct-2-enoyl-ACP => NAD + 6-methyl-octanoyl-ACP  (cytosol)
   Genes: 1580_._129_._peg_._2323

114. 6-methyl-octanoyl-ACP:malonyl-[acyl-carrier-protein] C-acyltransferase (decarboxylating), EC 2.3.1.0
   Malonyl-acyl-carrierprotein- + 6-methyl-octanoyl-ACP => CO2 + ACP + 8-methyl-3-oxo-decanoyl-ACP  (cytosol)
   Genes: 1580_._129_._peg_._2329 and 1580_._129_._peg_._2333

115. 8-methyl-3-oxo-decanoyl-ACP:NADP+ oxidoreductase, EC 1.1.1.0
   NADPH + H+ + 8-methyl-3-oxo-decanoyl-ACP => NADP + 8-methyl-3-hydroxy-decanoyl-ACP  (cytosol)

116. 8-methyl-3-hydroxy-decanoyl-ACP hydro-lyase, EC 4.2.1.0
   8-methyl-3-hydroxy-decanoyl-ACP => H2O + 8-methyl-trans-dec-2-enoyl-ACP  (cytosol)

117. 8-methyl-trans-dec-2-enoyl-ACP:NAD+ oxidoreductase (A-specific), EC 1.3.1.0
   NADH + H+ + 8-methyl-trans-dec-2-enoyl-ACP => NAD + 8-methyl-decanoyl-ACP  (cytosol)
   Genes: 1580_._129_._peg_._2323

118. 8-methyl-decanoyl-ACP:malonyl-[acyl-carrier-protein] C-acyltransferase (decarboxylating), EC 2.3.1.0
   Malonyl-acyl-carrierprotein- + 8-methyl-decanoyl-ACP => CO2 + ACP + 10-methyl-3-oxo-dodecanoyl-ACP  (cytosol)
   Genes: 1580_._129_._peg_._2329 and 1580_._129_._peg_._2333

119. 10-methyl-3-oxo-dodecanoyl-ACP:NADP+ oxidoreductase, EC 1.1.1.0
   NADPH + H+ + 10-methyl-3-oxo-dodecanoyl-ACP => NADP + 10-methyl-3-hydroxy-dodecanoyl-ACP  (cytosol)

120. 10-methyl-3-hydroxy-dodecanoyl-ACP hydro-lyase, EC 4.2.1.0
   10-methyl-3-hydroxy-dodecanoyl-ACP => H2O + 10-methyl-trans-dodec-2-enoyl-ACP  (cytosol)

121. 10-methyl-trans-dodec-2-enoyl-ACP:NAD+ oxidoreductase (A-specific), EC 1.3.1.0
   NADH + H+ + 10-methyl-trans-dodec-2-enoyl-ACP => NAD + 10-methyl-dodecanoyl-ACP  (cytosol)
   Genes: 1580_._129_._peg_._2323

122. 10-methyl-dodecanoyl-ACP:malonyl-[acyl-carrier-protein] C-acyltransferase (decarboxylating), EC 2.3.1.0
   Malonyl-acyl-carrierprotein- + 10-methyl-dodecanoyl-ACP => CO2 + ACP + 12-methyl-3-oxo-tetra-decanoyl-ACP  (cytosol)
   Genes: 1580_._129_._peg_._2329 and 1580_._129_._peg_._2333

123. 12-methyl-3-oxo-tetra-decanoyl-ACP:NADP+ oxidoreductase, EC 1.1.1.0
   NADPH + H+ + 12-methyl-3-oxo-tetra-decanoyl-ACP => NADP + 12-methyl-3-hydroxy-tetra-decanoyl-ACP  (cytosol)

124. 12-methyl-3-hydroxy-tetra-decanoyl-ACP hydro-lyase, EC 4.2.1.0
   12-methyl-3-hydroxy-tetra-decanoyl-ACP => H2O + 12-methyl-trans-tetra-dec-2-enoyl-ACP  (cytosol)

125. 12-methyl-trans-tetra-dec-2-enoyl-ACP:NAD+ oxidoreductase (A-specific), EC 1.3.1.0
   NADH + H+ + 12-methyl-trans-tetra-dec-2-enoyl-ACP => NAD + 12-methyl-tetra-decanoyl-ACP  (cytosol)
   Genes: 1580_._129_._peg_._2323

126. 12-methyl-tetra-decanoyl-ACP:malonyl-[acyl-carrier-protein] C-acyltransferase (decarboxylating), EC 2.3.1.0
   Malonyl-acyl-carrierprotein- + 12-methyl-tetra-decanoyl-ACP => CO2 + ACP + 14-methyl-3-oxo-hexa-decanoyl-ACP  (cytosol)
   Genes: 1580_._129_._peg_._2329 and 1580_._129_._peg_._2333

127. 14-methyl-3-oxo-hexa-decanoyl-ACP:NADP+ oxidoreductase, EC 1.1.1.0
   NADPH + H+ + 14-methyl-3-oxo-hexa-decanoyl-ACP => NADP + 14-methyl-3-hydroxy-hexa-decanoyl-ACP  (cytosol)

128. 14-methyl-3-hydroxy-hexa-decanoyl-ACP hydro-lyase, EC 4.2.1.0
   14-methyl-3-hydroxy-hexa-decanoyl-ACP => H2O + 14-methyl-trans-hexa-dec-2-enoyl-ACP  (cytosol)

129. 14-methyl-trans-hexa-dec-2-enoyl-ACP:NAD+ oxidoreductase (A-specific), EC 1.3.1.0
   NADH + H+ + 14-methyl-trans-hexa-dec-2-enoyl-ACP => NAD + 14-methyl-hexa-decanoyl-ACP  (cytosol)
   Genes: 1580_._129_._peg_._2323

130. DNA replication
   => DNA replication  (cytosol)
   Genes: (1580_._129_._peg_._1585 or 1580_._129_._peg_._990) and 1580_._129_._peg_._1363 and 1580_._129_._peg_._1364 and 1580_._129_._peg_._1368 and 1580_._129_._peg_._1369 and 1580_._129_._peg_._1772 and 1580_._129_._peg_._1773 and 1580_._129_._peg_._1784 and 1580_._129_._peg_._1974 and 1580_._129_._peg_._2134 and 1580_._129_._peg_._2349 and 1580_._129_._peg_._2364 and 1580_._129_._peg_._2511 and 1580_._129_._peg_._427 and 1580_._129_._peg_._495 and 1580_._129_._peg_._496 and 1580_._129_._peg_._502 and 1580_._129_._peg_._741 and 1580_._129_._peg_._747

131. ATP:guanidinoethyyl-methyl-phosphate phosphotransferase, EC 2.7.3.7
   ATP + Guanidinoethyl methyl phosphate <=> ADP + H+ + N'-Phosphoguanidinoethyl methyl phosphate  (cytosol)
   Genes: 1580_._129_._peg_._1342

132. O-Succinylbenzoyl-CoA 1,4-dihydroxy-2-naphthoate-lyase, EC 4.1.3.36
   Succinylbenzoyl-CoA => CoA + 1-4-Dihydroxy-2-naphthoate  (cytosol)
   Genes: 1580_._129_._peg_._365

133. ATP:D-ribose-5-phosphate 1-phosphotransferase, EC 2.7.1.18
   ATP + H+ + ribose-5-phosphate <=> ADP + Ribose 1,5-bisphosphate  (cytosol)
   Genes: 1580_._129_._peg_._276

134. rxn03463, EC 2.4.99.8
   CMP-N-acetylneuraminate + GT1a <=> CMP + H+ + GQ1  (cytosol)
   Genes: 1580_._129_._peg_._394

135. Acylneuraminyl hydrolase, EC 3.2.1.18
   Neu5Ac + GT1b <=> H2O + GQ1  (cytosol)
   Genes: 1580_._129_._peg_._2062 or 1580_._129_._peg_._838

136. Lactose galactohydrolase, EC 3.2.1.108, 3.2.1.23
   H2O + LACT <=> D-Glucose + Galactose  (cytosol)
   Genes: 1580_._129_._peg_._2424 or 1580_._129_._peg_._840 or 1580_._129_._peg_._2423 or 1580_._129_._peg_._840

137. Maltodextrin glucosidase (maltopentaose)
   H2O + Maltopentaose <=> D-Glucose + Maltotetraose  (cytosol)
   Genes: 1580_._129_._peg_._1234

138. D-Glucose-1-phosphate:D-glucose-1-phosphate 6-phosphotransferase, EC 2.7.1.41
   2 H+ + 2 Glucose-1-phosphate <=> D-Glucose + D-glucose-1,6-biphosphate  (cytosol)
   Genes: 1580_._129_._peg_._1839 or 1580_._129_._peg_._866 or 1580_._129_._peg_._906

139. Maltodextrin glucosidase (maltohexaose)
   H2O + Maltohexaose <=> D-Glucose + Maltopentaose  (cytosol)
   Genes: 1580_._129_._peg_._1234

140. Maltodextrin glucosidase (maltotetraose)
   H2O + Maltotetraose <=> D-Glucose + Amylotriose  (cytosol)
   Genes: 1580_._129_._peg_._1234

141. D-glucose aldose-ketose-isomerase, EC 5.3.1.5
   D-Glucose <=> D-Fructose  (cytosol)
   Genes: 1580_._129_._peg_._978 or 1580_._129_._peg_._1825

142. ATP:D-fructose 6-phosphotransferase, EC 2.7.1.1, 2.7.1.4
   ATP + D-Fructose <=> ADP + H+ + D-fructose-6-phosphate  (cytosol)
   Genes: 1580_._129_._peg_._2570

143. ITP:D-fructose-6-phosphate 1-phosphotransferase, EC 2.7.1.11
   ITP + D-fructose-6-phosphate <=> H+ + IDP + D-fructose-1,6-bisphosphate  (cytosol)
   Genes: 1580_._129_._peg_._1084 or 1580_._129_._peg_._2193

144. UTP:D-fructose-6-phosphate 1-phosphotransferase, EC 2.7.1.11
   UTP + D-fructose-6-phosphate <=> UDP + H+ + D-fructose-1,6-bisphosphate  (cytosol)
   Genes: 1580_._129_._peg_._1084 or 1580_._129_._peg_._2193

145. ADP:D-fructose-6-phosphate 1-phosphotransferase, EC 2.7.1.146
   ADP + D-fructose-6-phosphate <=> AMP + 2 H+ + D-fructose-1,6-bisphosphate  (cytosol)
   Genes: 1580_._129_._peg_._26 or 1580_._129_._peg_._852

146. CTP:D-fructose-6-phosphate 1-phosphotransferase, EC 2.7.1.11
   CTP + D-fructose-6-phosphate <=> H+ + CDP + D-fructose-1,6-bisphosphate  (cytosol)
   Genes: 1580_._129_._peg_._1084 or 1580_._129_._peg_._2193

147. D-mannose-6-phosphate aldose-ketose-isomerase, EC 5.3.1.8
   D-mannose-6-phosphate <=> D-fructose-6-phosphate  (cytosol)
   Genes: 1580_._129_._peg_._2148

148. D-glucose-6-phosphate aldose-ketose-isomerase, EC 5.3.1.9
   D-glucose-6-phosphate <=> D-fructose-6-phosphate  (cytosol)
   Genes: 1580_._129_._peg_._1825

149. Maltodextrin glucosidase (maltoheptaose)
   H2O + Maltoheptaose <=> D-Glucose + Maltohexaose  (cytosol)
   Genes: 1580_._129_._peg_._1234

150. beta-glucosidase (methyl-alpha-D-glucoside), EC 3.2.1.21
   H2O + alpha-Methyl-D-glucoside <=> D-Glucose + Methanol  (cytosol)
   Genes: 1580_._129_._peg_._2062 or 1580_._129_._peg_._838